Tyrosine, Tryptophan, and Phenylalanine Metabolism in Clostridium perfringens ATCC 13124
Subsystem of EMBL GEMs Clostridium perfringens ATCC 13124, a genome-scale metabolic model of Clostridium perfringens ATCC 13124. It holds 14 reactions and 13 genes.
The model file names no subsystems; reactions are grouped by the subsystem or pathway that their identifiers have in BiGG, VMH, KEGG or MetaCyc, so a group may be only a fragment of its pathway.

reaction | equation | compartment | EC | gene rule | PMID
DDPA: 3-deoxy-D-arabino-heptulosonate 7-phosphate synthetase | D-Erythrose 4-phosphate + H2O + Phosphoenolpyruvate → 2-Dehydro-3-deoxy-D-arabino-heptonate 7-phosphate + Phosphate | cytosol | 2.5.1.54 | WP_003457101.1 | -
DHQS: 3-dehydroquinate synthase | 2-Dehydro-3-deoxy-D-arabino-heptonate 7-phosphate → 3-Dehydroquinate + Phosphate | cytosol | 4.2.3.4 | WP_011590308.1 | -
DHQTi: 3-dehydroquinate dehydratase, irreversible | 3-Dehydroquinate → 3-Dehydroshikimate + H2O | cytosol | 4.2.1.10 | WP_011590314.1 | -
SHK3Dr: Shikimate dehydrogenase | 3-Dehydroshikimate + H+ + Nicotinamide adenine dinucleotide phosphate - reduced ⇌ Nicotinamide adenine dinucleotide phosphate + Shikimate | cytosol | 1.1.1.282 | WP_011590313.1 | -
SHKK: Shikimate kinase | ATP + Shikimate → ADP + H+ + Shikimate 5-phosphate | cytosol | 2.7.1.71 | WP_003476990.1 | -
PSCVT: 3-phosphoshikimate 1-carboxyvinyltransferase | Phosphoenolpyruvate + Shikimate 5-phosphate ⇌ 5-O-(1-Carboxyvinyl)-3-phosphoshikimate + Phosphate | cytosol | 2.5.1.19 | WP_011590309.1 | -
CHORS: Chorismate synthase | 5-O-(1-Carboxyvinyl)-3-phosphoshikimate → Chorismate + Phosphate | cytosol | 4.2.3.5 | WP_011590310.1 | -
CHORM: Chorismate mutase | Chorismate → Prephenate | cytosol | 5.4.99.5 | I6G60_RS08265 [WP_003454663_1] or WP_003457101.1 or WP_011590311.1 | -
PPND: Prephenate dehydrogenase | Nicotinamide adenine dinucleotide + Prephenate → 3-(4-Hydroxyphenyl)pyruvate + CO2 + Nicotinamide adenine dinucleotide - reduced | cytosol | 1.3.1.12 | - | -
TYRTA: Tyrosine transaminase | 2-Oxoglutarate + L-Tyrosine ⇌ 3-(4-Hydroxyphenyl)pyruvate + L-Glutamate | cytosol | 2.6.1.1, 2.6.1.5, 2.6.1.57 | pdxR [WP_003454993_1] or I6G60_RS06990 [WP_003459805_1] or I6G60_RS12835 [WP_003471875_1] | -
PHETA1: Phenylalanine transaminase | 2-Oxoglutarate + L-Phenylalanine ⇌ L-Glutamate + Phenylpyruvate | cytosol | 2.6.1.9 | pdxR [WP_003454993_1] or I6G60_RS06990 [WP_003459805_1] or I6G60_RS12835 [WP_003471875_1] or WP_011590154.1 | -
IOR2b: Indolepyruvate ferredoxin oxidoreductase (phenylpyvurate) | Coenzyme A + Phenylpyruvate + Ferredoxin (oxidized form 4:2) ⇌ CO2 + H+ + Phenylacetyl-CoA + Ferredoxin (reduced form 4:2) | cytosol | - | - | -
PPNDH: Prephenate dehydratase | H+ + Prephenate → CO2 + H2O + Phenylpyruvate | cytosol | 4.2.1.91 | WP_011590311.1 | -
INDPYRD: Indole 3 pyruvate decarboxylase | H+ + Indolepyruvate ⇌ CO2 + Indole 3 acetaldehyde | cytosol | 4.1.1.74 | - | -